A KEGG organism pathway
Organism: Salmonella enterica subsp. enterica serovar Typhimurium D23580 (Prokaryotes > Bacteria > Enterobacteria > Salmonella)
Projected from a reference pathway through KEGG orthologs, so not all of it need apply to this organism.
Only part of this genome's gene assignments is listed here.

[Reaction sequence 1]
1. D-Glucose 1-phosphate => ADP-glucose. ATP + D-Glucose 1-phosphate <=> Diphosphate + ADP-glucose (R00948, EC 2.7.7.27). Catalysed by glucose-1-phosphate adenylyltransferase: STMMW_35251.
2. ADP-glucose => Amylose. ADP-glucose + Amylose <=> ADP + Amylose (R02421, EC 2.4.1.21). Catalysed by starch synthase: STMMW_35241.
3. Amylose <=> Starch (R02110, EC 2.4.1.18). Catalysed by 1,4-alpha-glucan branching enzyme: STMMW_35271.
4. Starch => Maltodextrin. Starch + n H2O <=> (n+1) Maltodextrin (R11261, EC 3.2.1.68). Catalysed by isoamylase: STMMW_15531.
5. Maltodextrin <=> 1-alpha-D-[(1->4)-alpha-D-Glucosyl](n-1)-alpha-D-glucopyranoside (R01824, EC 5.4.99.15). Catalysed by (1->4)-alpha-D-glucan 1-alpha-D-glucosylmutase: STMMW_15541.
6. 1-alpha-D-[(1->4)-alpha-D-Glucosyl](n-1)-alpha-D-glucopyranoside => alpha,alpha-Trehalose. 1-alpha-D-[(1->4)-alpha-D-Glucosyl](n-1)-alpha-D-glucopyranoside + H2O <=> alpha,alpha-Trehalose + Maltodextrin (R11256, EC 3.2.1.141). Catalysed by maltooligosyltrehalose trehalohydrolase: STMMW_15551.

[Reaction sequence 2]
1. Starch => D-Glucose 1-phosphate. Starch + Orthophosphate <=> Amylose + D-Glucose 1-phosphate (R02111, EC 2.4.1.1). Catalysed by glycogen phosphorylase: STMMW_35041, STMMW_35231; 4-alpha-glucanotransferase: STMMW_35031; glycogen debranching enzyme: STMMW_35261.
2. D-Glucose 1-phosphate <=> D-Glucose 6-phosphate (R08639, EC 5.4.2.2). Catalysed by phosphoglucomutase: STMMW_07561.

[Further reactions]
* D-Glucose 1-phosphate => UDP-glucose. UTP + D-Glucose 1-phosphate <=> Diphosphate + UDP-glucose (R00289, EC 2.7.7.9). Catalysed by UTP--glucose-1-phosphate uridylyltransferase: STMMW_17471, STMMW_21291.
* D-Glucose 1-phosphate => CDP-glucose. CTP + D-Glucose 1-phosphate <=> Diphosphate + CDP-glucose (R00956, EC 2.7.7.33). Catalysed by glucose-1-phosphate cytidylyltransferase: STMMW_21231.
* D-Glucose => D-Glucose 6-phosphate. ATP + D-Glucose <=> ADP + D-Glucose 6-phosphate (R00299, EC 2.7.1.2). Catalysed by glucokinase: STMMW_24271.
* alpha,alpha-Trehalose => D-Glucose. alpha,alpha-Trehalose + H2O <=> 2 D-Glucose (R00010, EC 3.2.1.28). Catalysed by alpha,alpha-trehalase: STMMW_17881, STMMW_35921.
* D-Glucose 6-phosphate <=> D-Fructose 6-phosphate (R00771, EC 5.3.1.9). Catalysed by glucose-6-phosphate isomerase: STMMW_41701; glucose-6-phosphate isomerase, archaeal: STMMW_27251.
* UDP-glucose + D-Glucose 6-phosphate => alpha,alpha'-Trehalose 6-phosphate. UDP-glucose + alpha-D-Glucose 6-phosphate <=> UDP + alpha,alpha'-Trehalose 6-phosphate (R02737, EC 2.4.1.15). Catalysed by trehalose 6-phosphate synthase: STMMW_19111.
* alpha,alpha'-Trehalose 6-phosphate => D-Glucose + D-Glucose 6-phosphate. H2O + alpha,alpha'-Trehalose 6-phosphate <=> D-Glucose + D-Glucose 6-phosphate (R00837, EC 3.2.1.93). Catalysed by trehalose-6-phosphate hydrolase: STMMW_43981.
* alpha,alpha'-Trehalose 6-phosphate => alpha,alpha-Trehalose. alpha,alpha'-Trehalose 6-phosphate + H2O <=> alpha,alpha-Trehalose + Orthophosphate (R02778, EC 3.1.3.12). Catalysed by trehalose 6-phosphate phosphatase: STMMW_19121.
* alpha,alpha-Trehalose => alpha,alpha'-Trehalose 6-phosphate. alpha,alpha-Trehalose + Protein N(pi)-phospho-L-histidine <=> alpha,alpha'-Trehalose 6-phosphate + Protein histidine (R02780, EC 2.7.1.201). Catalysed by sugar PTS system EIIA component: STMMW_24521.
* Cellobiose => D-Glucose. Cellobiose + H2O <=> 2 D-Glucose (R00306, EC 3.2.1.21). Catalysed by beta-glucosidase: STMMW_21981.
* Cellobiose => 6-Phospho-beta-D-glucosyl-(1,4)-D-glucose. Protein N(pi)-phospho-L-histidine + Cellobiose <=> Protein histidine + 6-Phospho-beta-D-glucosyl-(1,4)-D-glucose (R11172, EC 2.7.1.205). Catalysed by cellobiose PTS system EIIA component: STMMW_13211; cellobiose PTS system EIIB component: STMMW_13191; cellobiose PTS system EIIC component: STMMW_13201.
* 6-Phospho-beta-D-glucosyl-(1,4)-D-glucose => D-Glucose 6-phosphate + D-Glucose. 6-Phospho-beta-D-glucosyl-(1,4)-D-glucose + H2O <=> D-Glucose + D-Glucose 6-phosphate (R00839, EC 3.2.1.86). Catalysed by 6-phospho-beta-glucosidase: STMMW_13231; 6-phospho-beta-glucosidase: STMMW_30111, STMMW_37641.
* Cellodextrin => Cellobiose + D-Glucose. Cellodextrin + (n-2) H2O <=> (n-2) D-Glucose + Cellobiose (R02887, EC 3.2.1.21). Catalysed by beta-glucosidase: STMMW_21981.
* Starch <=> Dextrin + Maltose (R02112, EC 3.2.1.1). Catalysed by alpha-amylase: STMMW_19431, STMMW_36521.
* Maltose => D-Glucose. Maltose + H2O <=> 2 D-Glucose (R00028, EC 3.2.1.20). Catalysed by alpha-glucosidase: STMMW_04711.
* Maltose => Maltose 6'-phosphate. Protein N(pi)-phospho-L-histidine + Maltose <=> Protein histidine + Maltose 6'-phosphate (R04111, EC 2.7.1.208). Catalysed by sugar PTS system EIIA component: STMMW_24521.
* Maltose => D-Glucose + Amylose. Amylose + n D-Glucose <=> n Maltose (R05196, EC 2.4.1.25). Catalysed by 4-alpha-glucanotransferase: STMMW_35031.
* Maltodextrin => Maltose. Maltodextrin + H2O <=> Maltose (R11262, EC 3.2.1.1). Catalysed by alpha-amylase: STMMW_19431, STMMW_36521.
* Sucrose => D-Glucose + D-Fructose. Sucrose + H2O <=> D-Fructose + D-Glucose (R00801, EC 3.2.1.20). Catalysed by alpha-glucosidase: STMMW_04711.
* D-Fructose => D-Fructose 6-phosphate. ATP + D-Fructose <=> ADP + D-Fructose 6-phosphate (R00760, EC 2.7.1.4). Catalysed by fructokinase: STMMW_04631.
* Sucrose => Sucrose 6-phosphate. Sucrose + Protein N(pi)-phospho-L-histidine <=> Sucrose 6-phosphate + Protein histidine (R00811, EC 2.7.1.211). Catalysed by sucrose PTS system EIIBCA or EIIBC component: STMMW_25861.
* UDP-glucose => Cellulose. UDP-glucose + Cellulose <=> UDP + Cellulose (R02889, EC 2.4.1.12). Catalysed by cellulose synthase (UDP-forming): STMMW_36081.
* beta-D-Glucoside => D-Glucose. beta-D-Glucoside + H2O <=> D-Glucose + ROH (R03527, EC 3.2.1.21). Catalysed by beta-glucosidase: STMMW_21981.

The pathway described above: Starch and sucrose metabolism - Salmonella enterica subsp. enterica serovar Typhimurium D23580
KEGG pathway sev00500
Class: Metabolism > Carbohydrate metabolism

[Modules complete in this genome]
* Trehalose biosynthesis, D-glucose-1P => trehalose (M00565)
* Glycogen degradation, glycogen => glucose-6P (M00855)
* Glycogen biosynthesis, glucose-1P => glycogen/starch (M00854)
